Streptococcus_criceti_MAG_02_testmultiplegenomes (TheMEMOLab/SalmonMicrobialGenomeAtlas_SMGA): Exchange and demand reactions
Organism: Streptococcus criceti
6 reactions.

Boundary reactions, extracellular space, both ways: 5-Amino-4-oxopentanoate; L-Ascorbate; Methane; L Cystine; Enterochelin; Fe-enterobactin.